# Microbial metabolism in diverse environments - Qipengyuania profunda (part 2 of 2)
KEGG pathway qpr01120
Organism: Qipengyuania profunda (Prokaryotes > Bacteria > Alphaproteobacteria > Qipengyuania)
Genes are placed on KEGG's reference pathway by orthology. The organism may not use every step.
Only part of this genome's gene assignments is listed here.

[Further reactions]
* (S)-3-Hydroxybutanoyl-CoA <=> Acetoacetyl-CoA. (S)-3-Hydroxybutanoyl-CoA + NADP+ <=> Acetoacetyl-CoA + NADPH + H+ (R01976, EC 1.1.1.157). Catalysed by 3-hydroxybutyryl-CoA dehydrogenase: SD421_01550, SD421_06700.
* L-Glutamate <=> L-Glutamine. 2 L-Glutamate + NADP+ <=> L-Glutamine + 2-Oxoglutarate + NADPH + H+ (R00114, EC 1.4.1.13). Catalysed by glutamate synthase (NADPH) large chain: gltB.
* L-Glutamate <=> 2-Oxoglutarate. L-Glutamate + NAD+ + H2O <=> 2-Oxoglutarate + Ammonia + NADH + H+ (R00243, EC 1.4.1.2). Catalysed by glutamate dehydrogenase: SD421_03240.
* 2-Oxoglutarate <=> Succinyl-CoA. 2-Oxoglutarate + CoA + NAD+ <=> Succinyl-CoA + CO2 + NADH + H+ (R08549, EC 1.2.1.105). Catalysed by 2-oxoglutarate dehydrogenase E1 component: SD421_08975; dihydrolipoyl dehydrogenase: lpdA; 2-oxoglutarate dehydrogenase E2 component (dihydrolipoamide succinyltransferase): odhB (SD421_08970).
* L-Glutamate <=> L-Glutamyl-tRNA(Glu). tRNA(Glu) + L-Glutamate + ATP <=> L-Glutamyl-tRNA(Glu) + Diphosphate + AMP (R05578, EC 6.1.1.17). Catalysed by glutamyl-tRNA synthetase: gltX (SD421_04300), gltX (SD421_10460).
* 5-Aminolevulinate <=> Porphobilinogen. 2 5-Aminolevulinate <=> Porphobilinogen + 2 H2O (R00036, EC 4.2.1.24). Catalysed by porphobilinogen synthase: hemB (SD421_02390).
* Porphobilinogen <=> Hydroxymethylbilane. 4 Porphobilinogen + H2O <=> Hydroxymethylbilane + 4 Ammonia (R00084, EC 2.5.1.61). Catalysed by hydroxymethylbilane synthase: hemC (SD421_07655).
* Uroporphyrinogen III <=> Precorrin 2. 2 S-Adenosyl-L-methionine + Uroporphyrinogen III <=> 2 S-Adenosyl-L-homocysteine + Precorrin 2 (R03194, EC 2.1.1.107). Catalysed by uroporphyrin-III C-methyltransferase: cobA (SD421_05455), cobA (SD421_07540).
* 3-Phospho-D-glycerate <=> 3-Phosphonooxypyruvate. 3-Phospho-D-glycerate + NAD+ <=> 3-Phosphonooxypyruvate + NADH + H+ (R01513, EC 1.1.1.95). Catalysed by D-3-phosphoglycerate dehydrogenase / 2-oxoglutarate reductase: serA (SD421_13830).
* D-Ribose 5-phosphate <=> 5-Phospho-alpha-D-ribose 1-diphosphate. ATP + D-Ribose 5-phosphate <=> AMP + 5-Phospho-alpha-D-ribose 1-diphosphate (R01049, EC 2.7.6.1). Catalysed by ribose-phosphate pyrophosphokinase: SD421_01930.
* L-Serine <=> O-Acetyl-L-serine. L-Serine + Acetyl-CoA <=> O-Acetyl-L-serine + CoA (R00586, EC 2.3.1.30). Catalysed by serine O-acetyltransferase: epsC (SD421_07955).
* Hydrogen sulfide + O-Acetyl-L-serine <=> Acetate + L-Cysteine. O-Acetyl-L-serine + Hydrogen sulfide <=> L-Cysteine + Acetate (R00897, EC 2.5.1.47). Catalysed by cysteine synthase: cysK (SD421_11005), SD421_13985.
* L-Serine <=> 5,10-Methylenetetrahydromethanopterin. L-Serine + 5,6,7,8-Tetrahydromethanopterin <=> 5,10-Methylenetetrahydromethanopterin + Glycine + H2O (R09099, EC 2.1.2.1). Catalysed by glycine hydroxymethyltransferase: glyA.
* 2-Phospho-D-glycerate <=> 3-Phospho-D-glycerate (R01518, EC 5.4.2.11). Catalysed by 2,3-bisphosphoglycerate-dependent phosphoglycerate mutase: gpmA (SD421_02100).
* alpha-D-Glucose 6-phosphate <=> beta-D-Fructose 6-phosphate (R02740, EC 5.3.1.9). Catalysed by glucose-6-phosphate isomerase: pgi.
* 4-Maleylacetoacetate <=> 4-Fumarylacetoacetate (R03181, EC 5.2.1.2). Catalysed by maleylacetoacetate isomerase: maiA (SD421_07605).
* S-(Hydroxymethyl)glutathione <=> S-Formylglutathione. S-(Hydroxymethyl)glutathione + NAD+ <=> S-Formylglutathione + NADH + H+ (R06983, EC 1.1.1.284). Catalysed by S-(hydroxymethyl)glutathione dehydrogenase / alcohol dehydrogenase: SD421_00150, SD421_00740, SD421_05200, SD421_05985.
* S-Formylglutathione <=> Formate. S-Formylglutathione + H2O <=> Formate + Glutathione (R00527, EC 3.1.2.12). Catalysed by S-formylglutathione hydrolase: fghA (SD421_06000).
* 2-Dehydro-3-deoxy-D-gluconate <=> (4S)-4,6-Dihydroxy-2,5-dioxohexanoate. 2-Dehydro-3-deoxy-D-gluconate + NAD+ <=> (4S)-4,6-Dihydroxy-2,5-dioxohexanoate + NADH + H+ (R01542, EC 1.1.1.127). Catalysed by 2-dehydro-3-deoxy-D-gluconate 5-dehydrogenase: kduD (SD421_06440).
* L-Aspartate 4-semialdehyde <=> (2S,4S)-4-Hydroxy-2,3,4,5-tetrahydrodipicolinate. L-Aspartate 4-semialdehyde + Pyruvate <=> (2S,4S)-4-Hydroxy-2,3,4,5-tetrahydrodipicolinate + H2O (R10147, EC 4.3.3.7). Catalysed by 4-hydroxy-tetrahydrodipicolinate synthase: dapA (SD421_09200).
* 3-Hydroxypimeloyl-CoA <=> 3-Oxopimeloyl-CoA. 3-Hydroxypimeloyl-CoA + NAD+ <=> 3-Oxopimeloyl-CoA + NADH + H+ (R05305, EC 1.1.1.35). Catalysed by 3-hydroxyacyl-CoA dehydrogenase: SD421_07120.
* 3-Oxopimeloyl-CoA <=> Glutaryl-CoA. 3-Oxopimeloyl-CoA + CoA <=> Glutaryl-CoA + Acetyl-CoA (R05586, EC 2.3.1.16). Catalysed by acetyl-CoA acyltransferase: SD421_03480, SD421_14225.
* Xanthine <=> Urate. Xanthine + NAD+ + H2O <=> Urate + NADH + H+ (R02103, EC 1.17.1.4). Catalysed by xanthine dehydrogenase YagR molybdenum-binding subunit: SD421_15175; xanthine dehydrogenase YagS FAD-binding subunit: SD421_15170; xanthine dehydrogenase YagT iron-sulfur-binding subunit: SD421_15165.
* Ammonia <=> L-Glutamine. ATP + L-Glutamate + Ammonia <=> ADP + Orthophosphate + L-Glutamine (R00253, EC 6.3.1.2). Catalysed by glutamine synthetase: glnA (SD421_14050).
* Acrylic acid <=> Acrylamide. Acrylic acid + Ammonia <=> Acrylamide + H2O (R05551, EC 3.5.1.4). Catalysed by amidase: SD421_08950.
* O-Succinyl-L-homoserine + Hydrogen sulfide <=> L-Homocysteine + Succinate (R01288, EC 2.5.1.-). Catalysed by O-succinylhomoserine sulfhydrylase: SD421_08645.
* Thiosulfate <=> Sulfite. Thiosulfate + Cyanide ion <=> Sulfite + Thiocyanate (R01931, EC 2.8.1.1). Catalysed by thiosulfate/3-mercaptopyruvate sulfurtransferase: SD421_07525.
* D-Glucose 1-phosphate <=> UDP-glucose. UTP + D-Glucose 1-phosphate <=> Diphosphate + UDP-glucose (R00289, EC 2.7.7.9). Catalysed by UTP--glucose-1-phosphate uridylyltransferase: SD421_03350.
* UDP-glucose <=> UDP-glucuronate. UDP-glucose + H2O + 2 NAD+ <=> UDP-glucuronate + 2 NADH + 2 H+ (R00286, EC 1.1.1.22). Catalysed by UDPglucose 6-dehydrogenase: SD421_09235.
* O-Phospho-L-serine <=> L-Serine. O-Phospho-L-serine + H2O <=> L-Serine + Orthophosphate (R00582, EC 3.1.3.3). Catalysed by phosphoserine phosphatase: serB (SD421_11435).
* Ethanol <=> Acetaldehyde. Ethanol + NAD+ <=> Acetaldehyde + NADH + H+ (R00754, EC 1.1.1.1). Catalysed by S-(hydroxymethyl)glutathione dehydrogenase / alcohol dehydrogenase: SD421_00150, SD421_00740, SD421_05200, SD421_05985.
* D-Fructose 1-phosphate <=> Glycerone phosphate. D-Fructose 1-phosphate <=> Glycerone phosphate + D-Glyceraldehyde (R02568, EC 4.1.2.13). Catalysed by fructose-bisphosphate aldolase, class I: SD421_11750.
* beta-D-Glucose <=> beta-D-Glucose 6-phosphate. ATP + beta-D-Glucose <=> ADP + beta-D-Glucose 6-phosphate (R01600, EC 2.7.1.2). Catalysed by glucokinase: glk (SD421_14770).
* alpha-D-Glucose <=> alpha-D-Glucose 6-phosphate. ATP + alpha-D-Glucose <=> ADP + alpha-D-Glucose 6-phosphate (R01786, EC 2.7.1.2). Catalysed by glucokinase: glk.
* D-Glucuronate <=> D-Fructuronate (R01482, EC 5.3.1.12). Catalysed by glucuronate isomerase: uxaC.
* L-Homoserine <=> O-Phospho-L-homoserine. ATP + L-Homoserine <=> ADP + O-Phospho-L-homoserine (R01771, EC 2.7.1.39). Catalysed by homoserine kinase type II: thrB (SD421_14150).
* O-Phospho-L-homoserine <=> L-Threonine. O-Phospho-L-homoserine + H2O <=> L-Threonine + Orthophosphate (R01466, EC 4.2.3.1). Catalysed by threonine synthase: thrC (SD421_13000).
* L-Homoserine <=> L-Aspartate 4-semialdehyde. L-Homoserine + NAD+ <=> L-Aspartate 4-semialdehyde + NADH + H+ (R01773, EC 1.1.1.3). Catalysed by homoserine dehydrogenase: SD421_01945.
* L-Homoserine <=> L-Aspartate 4-semialdehyde. L-Homoserine + NADP+ <=> L-Aspartate 4-semialdehyde + NADPH + H+ (R01775, EC 1.1.1.3). Catalysed by homoserine dehydrogenase: SD421_01945.
* L-Homoserine <=> O-Succinyl-L-homoserine. Succinyl-CoA + L-Homoserine <=> CoA + O-Succinyl-L-homoserine (R01777, EC 2.3.1.46). Catalysed by homoserine O-acetyltransferase/O-succinyltransferase: SD421_16065.
* N-Succinyl-LL-2,6-diaminoheptanedioate <=> LL-2,6-Diaminoheptanedioate. N-Succinyl-LL-2,6-diaminoheptanedioate + H2O <=> Succinate + LL-2,6-Diaminoheptanedioate (R02734, EC 3.5.1.18). Catalysed by succinyl-diaminopimelate desuccinylase: dapE (SD421_05820).
* LL-2,6-Diaminoheptanedioate <=> meso-2,6-Diaminoheptanedioate (R02735, EC 5.1.1.7). Catalysed by diaminopimelate epimerase: dapF (SD421_12345).
* meso-2,6-Diaminoheptanedioate <=> L-Lysine. meso-2,6-Diaminoheptanedioate <=> L-Lysine + CO2 (R00451, EC 4.1.1.20). Catalysed by diaminopimelate decarboxylase: SD421_10150, lysA (SD421_13770).
* D-Allose 6-phosphate <=> D-Allulose 6-phosphate (R09030, EC 5.3.1.6). Catalysed by ribose 5-phosphate isomerase B: rpiB.
* 7-Methyl-3-oxo-6-octenoyl-CoA <=> 5-Methylhex-4-enoyl-CoA + Acetyl-CoA. 7-Methyl-3-oxo-6-octenoyl-CoA + CoA <=> 5-Methylhex-4-enoyl-CoA + Acetyl-CoA (R08091, EC 2.3.1.16). Catalysed by acetyl-CoA acyltransferase: SD421_03480, SD421_14225.
* (2E)-5-Methylhexa-2,4-dienoyl-CoA <=> 3-Hydroxy-5-methylhex-4-enoyl-CoA. (2E)-5-Methylhexa-2,4-dienoyl-CoA + H2O <=> 3-Hydroxy-5-methylhex-4-enoyl-CoA (R08093, EC 4.2.1.17). Catalysed by enoyl-CoA hydratase: SD421_15280.
* 5-Methyl-3-oxo-4-hexenoyl-CoA <=> 3-Methylcrotonyl-CoA. 5-Methyl-3-oxo-4-hexenoyl-CoA + CoA <=> 3-Methylcrotonyl-CoA + Acetyl-CoA (R08095, EC 2.3.1.16). Catalysed by acetyl-CoA acyltransferase: SD421_03480, SD421_14225.
* O-Phospho-L-serine <=> 3-Phosphonooxypyruvate. O-Phospho-L-serine + 2-Oxoglutarate <=> 3-Phosphonooxypyruvate + L-Glutamate (R04173, EC 2.6.1.52). Catalysed by phosphoserine aminotransferase: SD421_13835.
* 2,3,4,5-Tetrahydrodipicolinate <=> (2S,4S)-4-Hydroxy-2,3,4,5-tetrahydrodipicolinate. 2,3,4,5-Tetrahydrodipicolinate + NAD+ + H2O <=> (2S,4S)-4-Hydroxy-2,3,4,5-tetrahydrodipicolinate + NADH + H+ (R04198, EC 1.17.1.8). Catalysed by 4-hydroxy-tetrahydrodipicolinate reductase: dapB (SD421_05850).
* 2,3,4,5-Tetrahydrodipicolinate <=> (2S,4S)-4-Hydroxy-2,3,4,5-tetrahydrodipicolinate. 2,3,4,5-Tetrahydrodipicolinate + NADP+ + H2O <=> (2S,4S)-4-Hydroxy-2,3,4,5-tetrahydrodipicolinate + NADPH + H+ (R04199, EC 1.17.1.8). Catalysed by 4-hydroxy-tetrahydrodipicolinate reductase: dapB.
* Protoanemonin <=> cis-Acetylacrylate. Protoanemonin + H2O <=> cis-Acetylacrylate (R05510, EC 3.1.1.45). Catalysed by carboxymethylenebutenolidase: SD421_02495, SD421_04420.
* 2,3,4,5-Tetrahydrodipicolinate <=> N-Succinyl-2-L-amino-6-oxoheptanedioate. Succinyl-CoA + 2,3,4,5-Tetrahydrodipicolinate + H2O <=> CoA + N-Succinyl-2-L-amino-6-oxoheptanedioate (R04365, EC 2.3.1.117). Catalysed by 2,3,4,5-tetrahydropyridine-2,6-dicarboxylate N-succinyltransferase: dapD (SD421_05190).
* N-Succinyl-LL-2,6-diaminoheptanedioate <=> N-Succinyl-2-L-amino-6-oxoheptanedioate. N-Succinyl-LL-2,6-diaminoheptanedioate + 2-Oxoglutarate <=> N-Succinyl-2-L-amino-6-oxoheptanedioate + L-Glutamate (R04475, EC 2.6.1.17). Catalysed by acetylornithine/N-succinyldiaminopimelate aminotransferase: SD421_01805.
* cis-4-Carboxymethylenebut-2-en-4-olide <=> 2-Maleylacetate. cis-4-Carboxymethylenebut-2-en-4-olide + H2O <=> 2-Maleylacetate (R03893, EC 3.1.1.45). Catalysed by carboxymethylenebutenolidase: SD421_02495, SD421_04420.
* Chloroacetaldehyde <=> Chloroacetic acid. Chloroacetaldehyde + NAD+ + H2O <=> Chloroacetic acid + NADH + H+ (R05286, EC 1.2.1.3). Catalysed by aldehyde dehydrogenase (NAD+): SD421_15795.
* trans-3-Chloro-2-propene-1-ol <=> trans-3-Chloroallyl aldehyde. trans-3-Chloro-2-propene-1-ol + NAD+ <=> trans-3-Chloroallyl aldehyde + NADH + H+ (R05233, EC 1.1.1.1). Catalysed by S-(hydroxymethyl)glutathione dehydrogenase / alcohol dehydrogenase: SD421_00150, SD421_00740, SD421_05200, SD421_05985.
* trans-3-Chloroallyl aldehyde <=> trans-3-Chloroacrylic acid. trans-3-Chloroallyl aldehyde + H2O <=> trans-3-Chloroacrylic acid + 2 H+ (R05237, EC 1.2.1.3). Catalysed by aldehyde dehydrogenase (NAD+): SD421_15795.
* cis-3-Chloro-2-propene-1-ol <=> cis-3-Chloroallyl aldehyde. cis-3-Chloro-2-propene-1-ol + NAD+ <=> cis-3-Chloroallyl aldehyde + NADH + H+ (R05234, EC 1.1.1.1). Catalysed by S-(hydroxymethyl)glutathione dehydrogenase / alcohol dehydrogenase: SD421_00150, SD421_00740, SD421_05200, SD421_05985.
* cis-3-Chloroallyl aldehyde <=> cis-3-Chloroacrylic acid. cis-3-Chloroallyl aldehyde + H2O <=> cis-3-Chloroacrylic acid + 2 H+ (R05238, EC 1.2.1.3). Catalysed by aldehyde dehydrogenase (NAD+): SD421_15795.
* Benzoylacetyl-CoA <=> Benzoyl-CoA. Benzoylacetyl-CoA + CoA <=> Benzoyl-CoA + Acetyl-CoA (R05506, EC 2.3.1.16). Catalysed by acetyl-CoA acyltransferase: SD421_03480, SD421_14225.
* Phenylpropanoate <=> cis-3-(Carboxy-ethyl)-3,5-cyclo-hexadiene-1,2-diol. Phenylpropanoate + Oxygen + NADH + H+ <=> cis-3-(Carboxy-ethyl)-3,5-cyclo-hexadiene-1,2-diol + NAD+ (R06782, EC 1.14.12.19). Catalysed by 3-phenylpropionate/trans-cinnamate dioxygenase ferredoxin reductase component: SD421_03235.
* cis-2-Chloro-4-carboxymethylenebut-2-en-1,4-olide <=> 2-Chloromaleylacetate. cis-2-Chloro-4-carboxymethylenebut-2-en-1,4-olide + H2O <=> 2-Chloromaleylacetate (R05511, EC 3.1.1.45). Catalysed by carboxymethylenebutenolidase: SD421_02495, SD421_04420.
* trans-4-Carboxymethylenebut-2-en-4-olide <=> 2-Maleylacetate. trans-4-Carboxymethylenebut-2-en-4-olide + H2O <=> 2-Maleylacetate (R06838, EC 3.1.1.45). Catalysed by carboxymethylenebutenolidase: SD421_02495, SD421_04420.
* Urea-1-carboxylate <=> CO2. Urea-1-carboxylate + H2O <=> 2 CO2 + 2 Ammonia (R00005, EC 3.5.1.54). Catalysed by allophanate hydrolase: atzF (SD421_16180).
* 2,5-Dichloro-carboxymethylenebut-2-en-4-olide <=> 2,5-Dichloro-4-oxohex-2-enedioate. 2,5-Dichloro-carboxymethylenebut-2-en-4-olide + H2O <=> 2,5-Dichloro-4-oxohex-2-enedioate (R06835, EC 3.1.1.45). Catalysed by carboxymethylenebutenolidase: SD421_02495, SD421_04420.
* 1-Hydroxymethylnaphthalene <=> 1-Naphthaldehyde. 1-Hydroxymethylnaphthalene + NAD+ <=> 1-Naphthaldehyde + NADH + H+ (R06917, EC 1.1.1.1). Catalysed by S-(hydroxymethyl)glutathione dehydrogenase / alcohol dehydrogenase: SD421_00150, SD421_00740, SD421_05200, SD421_05985.
* (2-Naphthyl)methanol <=> 2-Naphthaldehyde. (2-Naphthyl)methanol + NAD+ <=> 2-Naphthaldehyde + NADH + H+ (R06927, EC 1.1.1.1). Catalysed by S-(hydroxymethyl)glutathione dehydrogenase / alcohol dehydrogenase: SD421_00150, SD421_00740, SD421_05200, SD421_05985.
* 2-Phenylacetamide <=> Phenylacetic acid. 2-Phenylacetamide + H2O <=> Phenylacetic acid + Ammonia (R02540, EC 3.5.1.4). Catalysed by amidase: SD421_08950.
* Benzamide <=> Benzoate. Benzamide + H2O <=> Benzoate + Ammonia (R05590, EC 3.5.1.4). Catalysed by amidase: SD421_08950.
* Trinitrotoluene <=> 4-Hydroxylamino-2,6-dinitrotoluene. Trinitrotoluene + 2 NADPH + 2 H+ <=> 4-Hydroxylamino-2,6-dinitrotoluene + 2 NADP+ + H2O (R08014, EC 1.-.-.-). Catalysed by nitroreductase / dihydropteridine reductase: nfsB (SD421_12230).
* Trinitrotoluene <=> 4-Hydroxylamino-2,6-dinitrotoluene. Trinitrotoluene + 2 NADH + 2 H+ <=> 4-Hydroxylamino-2,6-dinitrotoluene + 2 NAD+ + H2O (R08017, EC 1.-.-.-). Catalysed by nitroreductase / dihydropteridine reductase: nfsB.
* Trinitrotoluene <=> 2-Hydroxylamino-4,6-dinitrotoluene. Trinitrotoluene + 2 NADH + 2 H+ <=> 2-Hydroxylamino-4,6-dinitrotoluene + 2 NAD+ + H2O (R08042, EC 1.-.-.-). Catalysed by nitroreductase / dihydropteridine reductase: nfsB.
* 5-Fluoromuconolactone <=> 2-Maleylacetate. 5-Fluoromuconolactone + H2O <=> 2-Maleylacetate + Hydrofluoric acid (R08120, EC 3.1.1.45). Catalysed by carboxymethylenebutenolidase: SD421_02495, SD421_04420.
* 4-Fluoromuconolactone <=> 2-Maleylacetate. 4-Fluoromuconolactone + H2O <=> 2-Maleylacetate + Hydrofluoric acid (R08121, EC 3.1.1.45). Catalysed by carboxymethylenebutenolidase: SD421_02495, SD421_04420.
* 2,3,5-Trichlorodienelactone <=> 2,3,5-Trichloromaleylacetate. 2,3,5-Trichlorodienelactone + H2O <=> 2,3,5-Trichloromaleylacetate (R09136, EC 3.1.1.45). Catalysed by carboxymethylenebutenolidase: SD421_02495, SD421_04420.
* 3-Chloro-2-methyldienelactone <=> 3-Chloro-2-methylmaleylacetate. 3-Chloro-2-methyldienelactone + H2O <=> 3-Chloro-2-methylmaleylacetate (R09220, EC 3.1.1.45). Catalysed by carboxymethylenebutenolidase: SD421_02495, SD421_04420.
* 2-Chloro-5-methyl-cis-dienelactone <=> 2-Chloro-5-methylmaleylacetate. 2-Chloro-5-methyl-cis-dienelactone + H2O <=> 2-Chloro-5-methylmaleylacetate (R09222, EC 3.1.1.45). Catalysed by carboxymethylenebutenolidase: SD421_02495, SD421_04420.
* 3,24-Dioxocholest-4-en-26-oyl-CoA <=> 3-Oxochol-4-en-24-oyl-CoA. 3,24-Dioxocholest-4-en-26-oyl-CoA + CoA <=> 3-Oxochol-4-en-24-oyl-CoA + Propanoyl-CoA (R13467, EC 2.3.1.16). Catalysed by acetyl-CoA acyltransferase: SD421_03480, SD421_14225.
* 3,22-Dioxochol-4-en-24-oyl-CoA <=> 3-Oxopregnene-20-carboxyl-CoA. 3,22-Dioxochol-4-en-24-oyl-CoA + CoA <=> 3-Oxopregnene-20-carboxyl-CoA + Acetyl-CoA (R13471, EC 2.3.1.16). Catalysed by acetyl-CoA acyltransferase: SD421_03480, SD421_14225.
* 3-[(3aS,4S,5R,7aS)-5-Hydroxy-7a-methyl-1-oxooctahydro-1H-inden-4-yl]-3-oxopropanoyl-CoA <=> (3aS,4S,5R,7aS)-5-Hydroxy-7a-methyl-1-oxooctahydro-1H-indene-4-carboxyl-CoA + Acetyl-CoA. 3-[(3aS,4S,5R,7aS)-5-Hydroxy-7a-methyl-1-oxooctahydro-1H-inden-4-yl]-3-oxopropanoyl-CoA + CoA <=> (3aS,4S,5R,7aS)-5-Hydroxy-7a-methyl-1-oxooctahydro-1H-indene-4-carboxyl-CoA + Acetyl-CoA (R13479, EC 2.3.1.16). Catalysed by acetyl-CoA acyltransferase: SD421_03480, SD421_14225.
* 9-Carboxy-6-methyl-3,7-dioxononanoyl-CoA <=> 7-Carboxy-4-methyl-5-oxoheptanoyl-CoA. 9-Carboxy-6-methyl-3,7-dioxononanoyl-CoA + CoA <=> 7-Carboxy-4-methyl-5-oxoheptanoyl-CoA + Acetyl-CoA (R13483, EC 2.3.1.16). Catalysed by acetyl-CoA acyltransferase: SD421_03480, SD421_14225.

[Modules complete in this genome]
* Pentose phosphate pathway, non-oxidative phase, fructose-6P => ribose-5P (M00007)
* Entner-Doudoroff pathway, glucose-6P => glyceraldehyde-3P + pyruvate (M00008)
* Assimilatory nitrate reduction, nitrate => ammonia (M00531)
* CAM (Crassulacean acid metabolism), light (M00169)
